Propanoate metabolism in Helicobacter pylori UM054
Subsystem of AGORA2 Helicobacter pylori UM054, a genome-scale metabolic model of Helicobacter pylori UM054, version 2.01. It holds 8 reactions and 11 genes.
Reactions are grouped by the subsystem they have in other AGORA2 strains.

1. ATP:branched-chain-fatty-acid 1-phosphotransferase
   ATP + H+ + Isobutyrate, 2-Methylpropanoate <=> 2-Methylpropanoyl phosphate + ADP  (cytoplasm)
   Genes: WP_024114513.1

2. (S)-Methylmalonyl-CoA hydrolase
   H2O + (S)-methylmalonyl-CoA(5-) <=> Methylmalonate + CoA + H+  (cytoplasm)
   Genes: H265_RS0108290

3. 3-Oxopropanoate:NADP+ oxidoreductase (decarboxylating, CoA-acetylating)
   CoA + 3-oxopropanoate + NADP+ <=> H+ + Malonyl-CoA + NADPH  (cytoplasm)
   Genes: H265_RS0108340 or WP_024115222.1

4. Malonyl CoA pyruvate carboxytransferase
   Malonyl-CoA + Pyruvate <=> Acetyl-CoA + Oxaloacetate  (cytoplasm)
   Genes: H265_RS0102160 or WP_024114394.1

5. S 2 Methyl 3 oxopropanoyl CoA pyruvate carboxyltransferase
   (S)-methylmalonyl-CoA(5-) + Pyruvate <=> Oxaloacetate + Propanoyl-CoA  (cytoplasm)
   Genes: H265_RS0102160 or WP_024114394.1

6. Phosphate acetyltransferase, EC 2.3.1.8
   phosphate + Propanoyl-CoA => CoA + Propanoyl phosphate  (cytoplasm)
   Genes: H265_RS08650 or WP_033617452.1

7. Propionate kinase, EC 2.7.2.1
   ADP + Propanoyl phosphate <=> ATP + Propionate  (cytoplasm)
   Genes: H265_RS08660

8. Acetate Coenzyme A Ligase (ADP-Forming), EC 6.2.1.13
   ATP + CoA + Propionate => ADP + phosphate + Propanoyl-CoA  (cytoplasm)
   Genes: unknown gene and (H265_RS0102355 or WP_024114419.1)

Genes: H265_RS0102355, WP_024114419.1, WP_024114513.1, H265_RS0102160, WP_024114394.1, H265_RS0108290, H265_RS0108340, WP_024115222.1, H265_RS08660, H265_RS08650, WP_033617452.1